output_orthofinder_from_LF82 (PaulineGHG/aucomana): TCA cycle II (plants and fungi)
Organism: an organism or community that the file does not name
8 reactions and 11 genes.

1. 2-oxoglutarate dehydrogenase complex
   2-oxoglutarate + CoA + NAD+ → succinyl-CoA + CO2 + NADH  (cytosol)
   Genes: (UTI89_C0721) or (UTI89_C5027)

2. Succinyl-CoA ligase [adP-forming] subunit alpha
   succinate + CoA + ATP ⇌ succinyl-CoA + ADP + phosphate  (cytosol)
   Genes: UTI89_C0724

3. Fumarate hydratase class II
   (S)-malate ⇌ H2O + fumarate  (cytosol)
   Genes: (UTI89_C4715) or (UTI89_C1799) or (UTI89_C1800)

4. Succinate dehydrogenase hydrophobic membrane anchor
   an electron-transfer quinone + succinate ⇌ an electron-transfer quinol + fumarate  (cytosol)
   Genes: UTI89_C0718

5. Malate dehydrogenase
   (S)-malate + NAD+ ⇌ oxaloacetate + NADH + H+  (cytosol)
   Genes: UTI89_C3667

6. Citrate synthase
   acetyl-CoA + H2O + oxaloacetate → citrate + CoA + H+  (cytosol)
   Genes: UTI89_C0715

7. aconitate hydratase 2
   citrate ⇌ cis-aconitate + H2O  (cytosol)
   Genes: (UTI89_C1547) or (UTI89_C0131)

8. cis-aconitate hydratase
   cis-aconitate + H2O ⇌ D-threo-isocitrate  (cytosol)
   Genes: (UTI89_C1547) or (UTI89_C0131)